Core_model_1_0_0_alpha (Subasree514/Flux_Simulations): L-tyrosine biosynthesis II
Organism: an organism or community that the file does not name
4 reactions.

1. CHORISMATEMUT-RXN:Chorismate mutase (CHORISMATEMUT_RXN_p), EC 5.4.99.5
   Chorismate → Prephenate  (plastid)

2. PREPHENATE_DEHYDROGENASE_NADP_RXN_p
   Prephenate + NADP → NADPH + CARBON-DIOXIDE + P-HYDROXY-PHENYLPYRUVATE  (plastid)

3. PREPHENATE-TRANSAMINE-RXN:glutamate-prephenate aminotransferase (PREPHENATE_TRANSAMINE_RXN_p), EC 2.6.1.79
   Prephenate + L-Glutamate → 2-KETOGLUTARATE + L-arogenate  (plastid)

4. RXN-5682:NIL (RXN_5682_p), EC 1.3.1.43
   NADP + L-arogenate → CARBON-DIOXIDE + NADPH + L-Tyrosine  (plastid)